Glycine and Serine Metabolism in Escherichia coli str. K-12 substr. MG1655
Subsystem of iML1515 (ecModels, model), a genome-scale metabolic model of Escherichia coli str. K-12 substr. MG1655. It holds 19 reactions and 21 genes.

1. L-threonine dehydrogenase (THRD), EC 1.1.1.103
   L-Threonine + NAD+ -> H+ + L-2-Amino-3-oxobutanoate + NADH  (cytosol)
   Genes: tdh or yiaY

2. Glycine C-acetyltransferase (GLYAT), EC 2.3.1.29, 2.3.1.37
   Acetyl-CoA + Glycine <-> L-2-Amino-3-oxobutanoate + CoA  (cytosol)
   Genes: kbl

3. Glycerate kinase (GLYCK2), EC 2.7.1.165, 2.7.1.31
   ATP + (R)-Glycerate -> D-Glycerate 2-phosphate + H+ + ADP  (cytosol)
   Genes: garK

4. (S)-alpha-hydroxyglutarate dehydrogenase (AHGDx), EC 1.1.1.399
   NAD+ + (S)-2-Hydroxyglutarate <-> H+ + 2-Oxoglutarate + NADH  (cytosol)
   Genes: serA

5. (R)-alpha-hydroxyglutarate dehydrogenase (ARHGDx)
   NAD+ + (R)-2-Hydroxyglutarate <-> H+ + 2-Oxoglutarate + NADH  (cytosol)
   Genes: serA

6. Phospho-L-serine phosphatase (periplasmic) (PSP_Lpp), EC 3.1.3.3
   H2O + O-Phospho-L-serine -> L-Serine + Phosphate  (periplasm)
   Genes: aphA or phoA

7. Sarcosine oxidase (SARCOX), EC 1.5.3.1
   O2 + H2O + Sarcosine -> Formaldehyde + Glycine + Hydrogen peroxide  (cytosol)
   Genes: solA

8. Glycine hydroxymethyltransferase, reversible (GHMT2r), EC 2.1.2.1
   L-Serine + 5,6,7,8-Tetrahydrofolate <-> 5,10-Methylenetetrahydrofolate + H2O + Glycine  (cytosol)
   Genes: glyA

9. 4-hydroxy-L-threonine aldolase (4HTHRA)
   4-Hydroxy-L-threonine <-> Glycine + Glycolaldehyde  (cytosol)
   Genes: ltaE

10. N-methyltryptophan oxidase (MTRPOX), EC 1.5.3.2
   O2 + N-Methyltryptophan + H2O -> Formaldehyde + L-Tryptophan + Hydrogen peroxide  (cytosol)
   Genes: solA

11. Phosphoglycerate dehydrogenase (PGCD), EC 1.1.1.95
   3-Phospho-D-glycerate + NAD+ -> H+ + NADH + 3-Phosphohydroxypyruvate  (cytosol)
   Genes: serA

12. Phosphoserine transaminase (PSERT), EC 2.6.1.52
   L-Glutamate + 3-Phosphohydroxypyruvate -> 2-Oxoglutarate + O-Phospho-L-serine  (cytosol)
   Genes: serC

13. Phosphoserine phosphatase (L-serine) (PSP_L), EC 3.1.3.3
   O-Phospho-L-serine + H2O -> L-Serine + Phosphate  (cytosol)
   Genes: serB

14. L-serine deaminase (SERD_L), EC 4.3.1.15, 4.3.1.17, 4.3.1.19
   L-Serine -> Ammonium + Pyruvate  (cytosol)
   Genes: tnaA or sdaA or tdcG or sdaB or tdcB

15. L-serine dehydrogenase (LSERDHr), EC 1.1.1.276
   L-Serine + NADP+ <-> H+ + 2-Aminomalonate semialdehyde + NADPH  (cytosol)
   Genes: ydfG

16. D-serine dehydrogenase (DSERDHr)
   NADP+ + D-Serine <-> H+ + 2-Aminomalonate semialdehyde + NADPH  (cytosol)
   Genes: ydfG

17. D-serine deaminase (SERD_D), EC 4.3.1.18
   D-Serine -> Ammonium + Pyruvate  (cytosol)
   Genes: dsdA

18. S-2-hydroxyglutarate oxidase (SHGO)
   O2 + (S)-2-Hydroxyglutarate -> 2-Oxoglutarate + Hydrogen peroxide  (cytosol)
   Genes: lhgD

19. 4-Hydroxy-L-threonine kinase (4HTHRK), EC 2.7.1.-
   ATP + 4-Hydroxy-L-threonine -> H+ + ADP + O-Phospho-4-hydroxy-L-threonine  (cytosol)
   Genes: thrB